Mycoplasma_pneumoniae_M129_SEED_model (yw595/SEED), a genome-scale metabolic model of Mycoplasmoides pneumoniae M129: subsystems with one or two reactions
The model file names no subsystems; reactions are grouped by the subsystem or pathway that their identifiers have in BiGG, VMH, KEGG or MetaCyc, so a group may be only a fragment of its pathway.

Methane metabolism
1. ATP:D-fructose-6-phosphate 1-phosphotransferase, EC 2.7.1.11
   ATP + D-fructose-6-phosphate ⇌ ADP + D-fructose-1,6-bisphosphate  (cytosol)
   Genes: peg.302
2. D-Fructose-1,6-bisphosphate D-glyceraldehyde-3-phosphate-lyase, EC 4.1.2.13
   D-fructose-1,6-bisphosphate ⇌ Glycerone-phosphate + Glyceraldehyde3-phosphate  (cytosol)
   Genes: peg.25

Taurine and hypotaurine metabolism
1. Acetyl-CoA:orthophosphate acetyltransferase, EC 2.3.1.8
   Phosphate + Acetyl-CoA + H+ ⇌ CoA + Acetylphosphate  (cytosol)
   Genes: peg.428
2. ATP:acetate phosphotransferase, EC 2.7.2.15
   ATP + Acetate + H+ ⇌ ADP + Acetylphosphate  (cytosol)
   Genes: peg.534

L-ascorbate degradation I (bacterial, anaerobic)
1. L-ascorbate transport via PEP:Pyr PTS (periplasm)
   L-Ascorbate [extracellular] + Phosphoenolpyruvate [cytosol] ⇌ Pyruvate [cytosol] + L-Ascorbate 6-phosphate [cytosol]
   Genes: (peg.494) or (peg.495) or (peg.496)

Ascorbate and aldarate metabolism
1. L-ascorbate 6-phosphate lactonase, EC 3.1.1.-
   H2O + L-Ascorbate 6-phosphate → 3-keto-L-gulonate-6-phosphate  (cytosol)
   Genes: peg.497

Carbon fixation in photosynthetic organisms
1. D-Fructose 6-phosphate:D-glyceraldehyde-3-phosphate glycolaldehyde, EC 2.2.1.1
   D-fructose-6-phosphate + Glyceraldehyde3-phosphate ⇌ D-Xylulose5-phosphate + D-Erythrose4-phosphate  (cytosol)
   Genes: peg.82

Phenylalanine metabolism
1. acetaldehyde:NAD+ oxidoreductase (CoA-acetylating), EC 1.2.1.10
   NAD + CoA + Acetaldehyde ⇌ NADH + Acetyl-CoA + H+  (cytosol)
   Genes: peg.565

glycerol degradation I
1. glycerol transport in/out via diffusion reversible
   Glycerol [cytosol] ⇌ Glycerol [extracellular]
   Genes: peg.43

Galactose metabolism
1. UDPglucose 4-epimerase, EC 5.1.3.2
   UDP-glucose ⇌ UDP-galactose  (cytosol)
   Genes: peg.257

(aminomethyl)phosphonate degradation
1. Pyrophosphate phosphohydrolase, EC 3.6.1.1
   H2O + PPi → 2 Phosphate + 2 H+  (cytosol)
   Genes: peg.528

Pyruvate metabolism
1. NTP:pyruvate O2-phosphotransferase, EC 2.7.1.40
   Pyruvate + NTP ⇌ Phosphoenolpyruvate + NDP  (cytosol)
   Genes: peg.303
2. NTP:pyruvate O2-phosphotransferase, EC 2.7.1.40
   Pyruvate + NTP ⇌ Phosphoenolpyruvate + NDP  (cytosol)
   Genes: peg.303

Glycine, serine and threonine metabolism
1. 5,10-Methylenetetrahydrofolate:glycine hydroxymethyltransferase, EC 2.1.2.1
   H2O + Glycine + 5-10-Methylenetetrahydrofolate ⇌ L-Serine + Tetrahydrofolate  (cytosol)
   Genes: peg.577

NAD/NADH phosphorylation and dephosphorylation
1. ATP:NADH 2'-phosphotransferase, EC 2.7.1.86
   ATP + NADH ⇌ NADPH + ADP  (cytosol)
   Genes: peg.267

Riboflavin metabolism
1. ATP:riboflavin 5'-phosphotransferase, EC 2.7.1.26
   ATP + Riboflavin ⇌ ADP + FMN  (cytosol)
   Genes: peg.158
2. ATP:FMN adenylyltransferase, EC 2.7.7.2
   ATP + FMN → PPi + FAD  (cytosol)
   Genes: peg.158

Vitamin B6 metabolism
1. ATP:pyridoxal 5'-phosphotransferase, EC 2.7.1.35
   ATP + Pyridoxal ⇌ ADP + Pyridoxal phosphate  (cytosol)
   Genes: unknown gene

Thiamine metabolism
1. ATP:thiamine phosphotransferase, EC 2.7.1.89
   ATP + Thiamin ⇌ ADP + Thiamine phosphate  (cytosol)
   Genes: unknown gene
2. ATP:thiamin-phosphate phosphotransferase, EC 2.7.4.16
   ATP + Thiamine phosphate ⇌ ADP + TPP  (cytosol)
   Genes: peg.551

Porphyrin and chlorophyll metabolism
1. L-Glutamate:tRNA(Glu) ligase (AMP-forming), EC 6.1.1.24
   ATP + L-Glutamate + H+ + tRNA-Glu → PPi + AMP + L-Glutamyl-tRNA-Glu  (cytosol)
   Genes: peg.679